Model Exported from COBRA Toolbox (emilpaulitz/PCM): Glyoxylate and dicarboxylate metabolism
Organism: an organism or community that the file does not name
12 reactions and 5 genes.

reaction | equation | compartment | EC | gene rule | PMID
hydrogen-peroxide:hydrogen-peroxide oxidoreductase | 2 Hydrogen peroxide + 0.447731 prot_standard -> 2 H2O, water + O2, oxygen | chloroplast | 1.11.1.21, 1.11.1.6 | - | -
acetyl-CoA:oxaloacetate C-acetyltransferase (thioester-hydrolysing) | H2O, water + [FA0705] CoA 2:0 [Acetyl coenzyme A] + Oxaloacetate + 0.447731 prot_standard -> H+, proton + Citrate + CoA | chloroplast | 2.3.3.1, 2.3.3.3, 2.3.3.5, 2.3.3.16 | - | -
L-glutamate:ferredoxin oxidoreductase (transaminating) | alpha-Ketoglutarate, 2-Oxoglutarate + Glutamine + 2 H+, proton + 2 Reduced ferredoxin + 0.30047 prot_G00614 -> 2 Glutamate + 2 Oxidized ferredoxin | chloroplast | 1.4.7.1 | ATShahdara_2G39290 | -
L-glutamate:ferredoxin oxidoreductase (transaminating) | alpha-Ketoglutarate, 2-Oxoglutarate + Glutamine + 2 H+, proton + 2 Reduced ferredoxin + 0.298901 prot_G01291 -> 2 Glutamate + 2 Oxidized ferredoxin | chloroplast | 1.4.7.1 | ATShahdara_5G12990 | -
L-glutamate:ferredoxin oxidoreductase (transaminating) | alpha-Ketoglutarate, 2-Oxoglutarate + Glutamine + 2 H+, proton + 2 Reduced ferredoxin + 0.409623 prot_G01382 -> 2 Glutamate + 2 Oxidized ferredoxin | chloroplast | 1.4.7.1 | ATShahdara_5G52290 | -
citrate hydro-lyase (cis-aconitate-forming) | Citrate + 4.73255 prot_G00510 -> H2O, water + cis-Aconitate | chloroplast | 4.2.1.3 | ATShahdara_2G13440 | -
10-formyltetrahydrofolate amidohydrolase | H2O, water + 10-Formyltetrahydrofolate + 0.447731 prot_standard -> Formate + H+, proton + 5,6,7,8-Tetrahydrofolate | chloroplast | 3.5.1.10 | - | -
citrate hydro-lyase (cis-aconitate-forming) (reversible) | H2O, water + cis-Aconitate + 4.82356 prot_G00510 -> Citrate | chloroplast | 4.2.1.3 | ATShahdara_2G13440 | -
isocitrate hydro-lyase (cis-aconitate-forming) (reversible) | H2O, water + cis-Aconitate + 4.82356 prot_G00510 -> Isocitrate | chloroplast | 4.2.1.3 | ATShahdara_2G13440 | -
isocitrate hydro-lyase (cis-aconitate-forming) | Isocitrate + 22.8023 prot_G00510 -> H2O, water + cis-Aconitate | chloroplast | 4.2.1.3 | ATShahdara_2G13440 | -
D-glycerate:NAD+ 2-oxidoreductase | NADH + Hydroxypyruvate + 0.447731 prot_standard -> Glycerate + NAD+ | chloroplast | 1.1.1.26, 1.1.1.29, 1.1.1.81 | - | -
D-glycerate:NADP+ 2-oxidoreductase | NADPH + Hydroxypyruvate + 0.161457 prot_F4I907 -> NADP+ + Glycerate | chloroplast | 1.1.1.79, 1.1.1.81 | At1g17650 | -

Genes: ATShahdara_2G39290, ATShahdara_5G12990, ATShahdara_5G52290, ATShahdara_2G13440, At1g17650